One subsystem of AGORA2 Bacillus thuringiensis serovar finitimus YBT 020, a genome-scale metabolic model of Bacillus thuringiensis serovar finitimus YBT 020, version 2.01: 11 reactions and 30 genes.

1. L-alanine dehydrogenase, EC 1.4.1.1
   L-alanine + H2O + NAD+ → H+ + NADH + Ammonium + Pyruvate  (cytosol)
   Genes: 930170.3.631.peg or 930170.3.4530.peg

2. Alanine Racemase, EC 5.1.1.1
   L-alanine ⇌ D-alanine  (cytosol)
   Genes: 930170.3.249.peg or 930170.3.2137.peg

3. D-alanine--D-alanine ligase (EC 6.3.2.4)
   2 D-alanine + ATP → ADP + D-Alanyl-D-alanine + H+ + phosphate  (cytosol)

4. D-Amino acid dehydrogenase, EC 1.4.99.1
   D-alanine + FAD + H2O → FADH2 + Ammonium + Pyruvate  (cytosol)
   Genes: YBT020_RS13885

5. Argininosuccinate Lyase, EC 4.3.2.1
   N(omega)-(L-Arginino)succinate ⇌ L-arginine + Fumarate  (cytosol)
   Genes: 930170.3.285_25.peg or 930170.3.3450_26.peg or 930170.3.4536_26.peg or 930170.3.5098_26.peg or 930170.3.5101_26.peg

6. Argininosuccinate Synthase, EC 6.3.4.5
   L-aspartate + ATP + L-citrulline → AMP + N(omega)-(L-Arginino)succinate + H+ + Diphosphate  (cytosol)
   Genes: 930170.3.4537_23.peg

7. Asparagine Synthase (Glutamine-Hydrolysing), EC 6.3.5.4
   L-aspartate + ATP + L-glutamine + H2O → AMP + L-asparagine + L-glutamate + H+ + Diphosphate  (cytosol)
   Genes: 930170.3.1262_11.peg or 930170.3.1815_11.peg or 930170.3.2288_12.peg

8. L-Asparagine Amidohydrolase / Cyanoamino Acid Metabolism / Nitrogen Metabolism Ec:3.5.1.1 Ec:3.5.1.38
   L-asparagine + H2O → L-aspartate + Ammonium  (cytosol)
   Genes: 930170.3.1600_15.peg or 930170.3.3074_15.peg

9. asparagine synthetase, EC 6.3.1.1
   L-aspartate + ATP + Ammonium → AMP + L-asparagine + H+ + Diphosphate  (cytosol)
   Genes: 930170.3.1871.peg

10. L-aspartase, EC 4.3.1.1
   L-aspartate → Fumarate + Ammonium  (cytosol)
   Genes: YBT020_RS09805 or YBT020_RS15745 or YBT020_RS03675

11. Aspartate Transaminase, EC 2.6.1.1
   2-Oxoglutarate + L-aspartate ⇌ L-glutamate + Oxaloacetate  (cytosol)
   Genes: 930170.3.1649.peg or 930170.3.2556.peg or 930170.3.2587.peg or 930170.3.2657.peg or 930170.3.2713.peg or 930170.3.279.peg or 930170.3.3013.peg or 930170.3.3661.peg or 930170.3.4797.peg or 930170.3.4802.peg

Subsystem: Alanine and aspartate metabolism